Pentose and glucuronate interconversions in Neisseria bacilliformis
Subsystem of 267212.13 (emmamglass/ProbioticsAndWomensHealth), a genome-scale metabolic model of Neisseria bacilliformis. It holds 3 reactions and 3 genes.
The model file names no subsystems; reactions are grouped by the subsystem or pathway that their identifiers have in BiGG, VMH, KEGG or MetaCyc, so a group may be only a fragment of its pathway.
Identifiers like sgl:SG1838 are KEGG genes, often of other species, which seem to stand in for this genome's matching genes.

1. D-mannonate hydro-lyase (rxn03885_c), EC 4.2.1.8
   D-Mannonate => 2-keto-3-deoxygluconate + H2O  (cytosol)
   Genes: sgl:SG1838

2. GALU (rxn38117_c), EC 2.7.7.9
   UTP + Glucose-1-phosphate <=> PPi + UDP-glucose  (cytosol)
   Genes: nel:NELON_09335

3. 2,5-dioxopentanoate:NADP+ 5-oxidoreductase (rxn00196_c), EC 1.2.1.26, 1.2.1.3
   2,5-Dioxopentanoate + H2O + NADP <=> NADPH + 2-Oxoglutarate + 2 H+  (cytosol)
   Genes: nek:CGZ77_04935